Pathway: Inositol phosphate metabolism - Corynebacterium glutamicum ATCC 13032 (Kyowa Hakko)
KEGG pathway cgl00562
Organism: Corynebacterium glutamicum ATCC 13032 (Kyowa Hakko) (Prokaryotes > Bacteria > Actinomycetota > Corynebacterium)
Genes are placed on KEGG's reference pathway by orthology. The organism may not use every step.
Class: Metabolism > Carbohydrate metabolism

[Reactions]
* 1D-myo-Inositol 3-phosphate => myo-Inositol. 1D-myo-Inositol 3-phosphate + H2O <=> myo-Inositol + Orthophosphate (R01187, EC 3.1.3.25). Catalysed by myo-inositol-1(or 4)-monophosphatase: Cgl1909, Cgl2095.
* Inositol 1-phosphate => myo-Inositol. Inositol 1-phosphate + H2O <=> myo-Inositol + Orthophosphate (R01185, EC 3.1.3.25). Catalysed by myo-inositol-1(or 4)-monophosphatase: Cgl1909, Cgl2095.
* myo-Inositol <=> 2,4,6/3,5-Pentahydroxycyclohexanone. myo-Inositol + NAD+ <=> 2,4,6/3,5-Pentahydroxycyclohexanone + NADH + H+ (R01183, EC 1.1.1.18). Catalysed by myo-inositol 2-dehydrogenase / D-chiro-inositol 1-dehydrogenase: Cgl0164, Cgl2110, Cgl3062, Cgl3063.
* 2,4,6/3,5-Pentahydroxycyclohexanone <=> 3D-3,5/4-Trihydroxycyclohexane-1,2-dione. 2,4,6/3,5-Pentahydroxycyclohexanone <=> 3D-3,5/4-Trihydroxycyclohexane-1,2-dione + H2O (R02782, EC 4.2.1.44). Catalysed by inosose dehydratase: Cgl0163.
* 3D-3,5/4-Trihydroxycyclohexane-1,2-dione => 5-Deoxy-D-glucuronate. 3D-3,5/4-Trihydroxycyclohexane-1,2-dione + H2O <=> 5-Deoxy-D-glucuronate (R08603, EC 3.7.1.22). Catalysed by 3D-(3,5/4)-trihydroxycyclohexane-1,2-dione acylhydrolase (decyclizing): Cgl0162.
* 5-Deoxy-D-glucuronate <=> 2-Deoxy-5-keto-D-gluconic acid (R08503, EC 5.3.1.30). Catalysed by 5-deoxy-glucuronate isomerase: Cgl0161.
* 2-Deoxy-5-keto-D-gluconic acid => 2-Deoxy-5-keto-D-gluconic acid 6-phosphate. 2-Deoxy-5-keto-D-gluconic acid + ATP <=> 2-Deoxy-5-keto-D-gluconic acid 6-phosphate + ADP (R05661, EC 2.7.1.92). Catalysed by 5-dehydro-2-deoxygluconokinase: Cgl0158.
* 3-Oxopropanoate => Acetyl-CoA. 3-Oxopropanoate + CoA + NAD+ <=> Acetyl-CoA + CO2 + NADH + H+ (R00705, EC 1.2.1.18, 1.2.1.27). Catalysed by malonate-semialdehyde dehydrogenase (acetylating) / methylmalonate-semialdehyde dehydrogenase: Cgl0160.
* 3-Oxopropanoate => Acetyl-CoA. 3-Oxopropanoate + CoA + NADP+ <=> Acetyl-CoA + CO2 + NADPH + H+ (R00706, EC 1.2.1.18). Catalysed by malonate-semialdehyde dehydrogenase (acetylating) / methylmalonate-semialdehyde dehydrogenase: Cgl0160.
* Glycerone phosphate => D-Glyceraldehyde 3-phosphate. D-Glyceraldehyde 3-phosphate <=> Glycerone phosphate (R01015, EC 5.3.1.1). Catalysed by triosephosphate isomerase (TIM): Cgl1586.
* 1D-myo-Inositol 3-phosphate => 1-Phosphatidyl-1D-myo-inositol 3-phosphate. 1D-myo-Inositol 3-phosphate + CDP-diacylglycerol <=> 1-Phosphatidyl-1D-myo-inositol 3-phosphate + CMP (R13328, EC 2.7.8.-). Catalysed by phosphatidylinositol phosphate synthase: Cgl1669.
* myo-Inositol 4-phosphate => myo-Inositol. myo-Inositol 4-phosphate + H2O <=> myo-Inositol + Orthophosphate (R01186, EC 3.1.3.25). Catalysed by myo-inositol-1(or 4)-monophosphatase: Cgl1909, Cgl2095.
* D-Glucose 6-phosphate <=> 1D-myo-Inositol 3-phosphate (R07324, EC 5.5.1.4). Catalysed by myo-inositol-1-phosphate synthase: Cgl2996.
* 1D-chiro-Inositol <=> 1-Keto-D-chiro-inositol. 1D-chiro-Inositol + NAD+ <=> 1-Keto-D-chiro-inositol + NADH + H+ (R09951, EC 1.1.1.369). Catalysed by myo-inositol 2-dehydrogenase / D-chiro-inositol 1-dehydrogenase: Cgl0164, Cgl2110, Cgl3062, Cgl3063.
